A KEGG organism pathway
Organism: Pantherophis guttatus (corn snake) (Eukaryotes > Animals > Reptiles > Squamata) (part 2 of 13)
The steps and any description are KEGG's general ones. This genome's genes are matched to them by orthology.

Reaction sequence 5:
10. alpha-D-Glucose 6-phosphate <=> beta-D-Glucose 6-phosphate (R02739, EC 5.3.1.9). Catalysed by glucose-6-phosphate isomerase: GPI.

Reaction sequence 6:
1. alpha-D-Glucose <=> alpha-D-Glucose 6-phosphate. ATP + alpha-D-Glucose <=> ADP + alpha-D-Glucose 6-phosphate (R01786, EC 2.7.1.1, 2.7.1.2). Catalysed by hexokinase: 117673332, 117677991, 117677992, HK3 (117680017); glucokinase: GCK (117677051). Alternatively: alpha-D-Glucose + ADP <=> alpha-D-Glucose 6-phosphate + AMP (R09085, EC 2.7.1.147). Catalysed by ADP-dependent glucokinase: ADPGK (117674542).
2. alpha-D-Glucose 6-phosphate <=> D-Fructose 6-phosphate. Reaction R13199 (GPI), as in step 9 of reaction sequence 5.
3. D-Fructose 6-phosphate <=> D-Fructose 1,6-bisphosphate. ATP + D-Fructose 6-phosphate <=> ADP + D-Fructose 1,6-bisphosphate (R00756, EC 2.7.1.11). Catalysed by 6-phosphofructokinase 1: PFKP (117655019), PFKM (117666494), PFKL (117678480).
4. D-Fructose 1,6-bisphosphate <=> Glycerone phosphate + D-Glyceraldehyde 3-phosphate (R01068, EC 4.1.2.13). Catalysed by fructose-bisphosphate aldolase, class I: ALDOB (117661599), ALDOA (117666752), ALDOC (117669798).
5. Glycerone phosphate <=> D-Glyceraldehyde 3-phosphate. D-Glyceraldehyde 3-phosphate <=> Glycerone phosphate (R01015, EC 5.3.1.1). Catalysed by triosephosphate isomerase (TIM): TPI1 (117661822).
6. D-Glyceraldehyde 3-phosphate <=> 3-Phospho-D-glyceroyl phosphate. D-Glyceraldehyde 3-phosphate + Orthophosphate + NAD+ <=> 3-Phospho-D-glyceroyl phosphate + NADH + H+ (R01061, EC 1.2.1.12). Catalysed by glyceraldehyde 3-phosphate dehydrogenase (phosphorylating): GAPDH (117661795); glyceraldehyde-3-phosphate dehydrogenase (phosphorylating), spermatogenic: GAPDHS (117669345).
7. 3-Phospho-D-glyceroyl phosphate <=> 3-Phospho-D-glycerate. ATP + 3-Phospho-D-glycerate <=> ADP + 3-Phospho-D-glyceroyl phosphate (R01512, EC 2.7.2.3). Catalysed by phosphoglycerate kinase: PGK1 (117676022).
8. 3-Phospho-D-glycerate <=> 2-Phospho-D-glycerate. 2-Phospho-D-glycerate <=> 3-Phospho-D-glycerate (R01518, EC 5.4.2.11). Catalysed by 2,3-bisphosphoglycerate-dependent phosphoglycerate mutase: PGAM2 (117677044), PGAM1 (117678602); bisphosphoglycerate/phosphoglycerate mutase: BPGM (117655757).
9. 2-Phospho-D-glycerate <=> Phosphoenolpyruvate. 2-Phospho-D-glycerate <=> Phosphoenolpyruvate + H2O (R00658, EC 4.2.1.11). Catalysed by enolase 1/2/3: ENO2 (117661823), ENO1 (117670887), ENO3 (117673462); enolase 4: ENO4 (117678736).
10. Phosphoenolpyruvate <=> Pyruvate. ATP + Pyruvate <=> ADP + Phosphoenolpyruvate (R00200, EC 2.7.1.40). Catalysed by pyruvate kinase: PKM (117674579).

Reaction sequence 7:
1. Dolichyl phosphate D-mannose + [Protein]-L-serine <=> (Man)1 (Ser/Thr)1. Dolichyl phosphate D-mannose + [Protein]-L-serine <=> Dolichyl phosphate + G13027 (R07620, EC 2.4.1.109). Catalysed by dolichyl-phosphate-mannose-protein mannosyltransferase: POMT1 (117659524), POMT2 (117665860).
2. (Man)1 (Ser/Thr)1 <=> (GlcNAc)1 (Man)1 (Ser/Thr)1. UDP-N-acetyl-D-glucosamine + G13027 <=> UDP + G13087 (R11407, EC 2.4.1.312). Catalysed by protein O-mannose beta-1,4-N-acetylglucosaminyltransferase: POMGNT2 (117656062), 132708884.
3. (GlcNAc)1 (Man)1 (Ser/Thr)1 <=> O-mannose core M3. G13087 + UDP-N-acetyl-D-galactosamine <=> O-mannose core M3 + UDP (R12292, EC 2.4.1.313). Catalysed by beta-1,3-N-acetylgalactosaminyltransferase 2: B3GALNT2 (117671974).
4. O-mannose core M3 <=> Phospho-core M3. O-mannose core M3 + ATP <=> Phospho-core M3 + ADP (R12293, EC 2.7.1.183). Catalysed by glycoprotein-mannosyl O6-kinase: POMK (117664778).
5. New starting compound: CTP + D-Ribitol 5-phosphate <=> CDP-ribitol. CTP + D-Ribitol 5-phosphate <=> Diphosphate + CDP-ribitol (R02921, EC 2.7.7.40). Catalysed by D-ribitol-5-phosphate cytidylyltransferase: CRPPA (117654899).
6. CDP-ribitol + Phospho-core M3 <=> (GalNAc)1 (GlcNAc)1 (Man)1 (Rib-ol)1 (P)2 (Ser/Thr)1. Phospho-core M3 + CDP-ribitol <=> G13093 + CMP (R12294, EC 2.7.8.-). Catalysed by fukutin: FKTN (117661622).
7. (GalNAc)1 (GlcNAc)1 (Man)1 (Rib-ol)1 (P)2 (Ser/Thr)1 <=> (GalNAc)1 (GlcNAc)1 (Man)1 (Rib-ol)2 (P)3 (Ser/Thr)1. G13093 + CDP-ribitol <=> G13094 + CMP (R12295, EC 2.7.8.-). Catalysed by fukutin-related protein: FKRP (117677769).
8. (GalNAc)1 (GlcNAc)1 (Man)1 (Rib-ol)2 (P)3 (Ser/Thr)1 <=> (GalNAc)1 (GlcNAc)1 (Man)1 (Rib-ol)2 (Xyl)1 (P)3 (Ser/Thr)1. UDP-D-xylose + G13094 <=> UDP + G13095 (R12244, EC 2.4.2.61). Catalysed by alpha-dystroglycan beta1,4-xylosyltransferase: RXYLT1 (117655858).
9. (GalNAc)1 (GlcNAc)1 (Man)1 (Rib-ol)2 (Xyl)1 (P)3 (Ser/Thr)1 <=> (GalNAc)1 (GlcA)1 (GlcNAc)1 (Man)1 (Rib-ol)2 (Xyl)1 (P)3 (Ser/Thr)1. G13095 + UDP-D-glucuronate <=> G13096 + UDP (R12296, EC 2.4.1.-). Catalysed by beta-1,4-glucuronyltransferase 1: B4GAT1 (117669731).
10. (GalNAc)1 (GlcA)1 (GlcNAc)1 (Man)1 (Rib-ol)2 (Xyl)1 (P)3 (Ser/Thr)1 <=> (GalNAc)1 (GlcA)1 (GlcNAc)1 (Man)1 (Rib-ol)2 (Xyl)2 (P)3 (Ser/Thr)1. G13096 + UDP-D-xylose <=> G13097 + UDP (R12297, EC 2.4.2.-). Catalysed by glycosyltransferase-like protein LARGE: LARGE1 (117655928), LARGE2 (117665508).
11. (GalNAc)1 (GlcA)1 (GlcNAc)1 (Man)1 (Rib-ol)2 (Xyl)2 (P)3 (Ser/Thr)1 <=> (GalNAc)1 (GlcA)2 (GlcNAc)1 (Man)1 (Rib-ol)2 (Xyl)2 (P)3 (Ser/Thr)1. G13097 + UDP-D-glucuronate <=> G13098 + UDP (R12298, EC 2.4.1.-). Catalysed by glycosyltransferase-like protein LARGE: LARGE1, LARGE2.

Reaction sequence 8 (genes listed for only part of it):
1. 5-Phospho-alpha-D-ribose 1-diphosphate + L-Glutamine <=> 5-Phosphoribosylamine. 5-Phosphoribosylamine + Diphosphate + L-Glutamate <=> L-Glutamine + 5-Phospho-alpha-D-ribose 1-diphosphate + H2O (R01072, EC 2.4.2.14). Catalysed by amidophosphoribosyltransferase: PPAT (117662103).
2. 5-Phosphoribosylamine <=> 5'-Phosphoribosylglycinamide. ATP + 5-Phosphoribosylamine + Glycine <=> ADP + Orthophosphate + 5'-Phosphoribosylglycinamide (R04144, EC 6.3.4.13). Catalysed by phosphoribosylamine--glycine ligase / phosphoribosylglycinamide formyltransferase / phosphoribosylformylglycinamidine cyclo-ligase: 117657118, GART (117676320), 132710508, 132710509.
3. 5'-Phosphoribosylglycinamide <=> 5'-Phosphoribosyl-N-formylglycinamide. 10-Formyltetrahydrofolate + 5'-Phosphoribosylglycinamide <=> Tetrahydrofolate + 5'-Phosphoribosyl-N-formylglycinamide (R04325, EC 2.1.2.2). Catalysed by phosphoribosylamine--glycine ligase / phosphoribosylglycinamide formyltransferase / phosphoribosylformylglycinamidine cyclo-ligase: 117657118, GART, 132710508, 132710509.
4. 5'-Phosphoribosyl-N-formylglycinamide <=> 2-(Formamido)-N1-(5'-phosphoribosyl)acetamidine. ATP + 5'-Phosphoribosyl-N-formylglycinamide + L-Glutamine + H2O <=> ADP + Orthophosphate + 2-(Formamido)-N1-(5'-phosphoribosyl)acetamidine + L-Glutamate (R04463, EC 6.3.5.3). Catalysed by phosphoribosylformylglycinamidine synthase: PFAS (117657156), PFAS (117658727).
5. 2-(Formamido)-N1-(5'-phosphoribosyl)acetamidine <=> Aminoimidazole ribotide. ATP + 2-(Formamido)-N1-(5'-phosphoribosyl)acetamidine <=> ADP + Orthophosphate + Aminoimidazole ribotide (R04208, EC 6.3.3.1). Catalysed by phosphoribosylamine--glycine ligase / phosphoribosylglycinamide formyltransferase / phosphoribosylformylglycinamidine cyclo-ligase: 117657118, GART, 132710508, 132710509.
6. Aminoimidazole ribotide <=> 5-Carboxyamino-1-(5-phospho-D-ribosyl)imidazole. Reaction R07404. No gene is listed for this step.
7. 5-Carboxyamino-1-(5-phospho-D-ribosyl)imidazole <=> 1-(5-Phospho-D-ribosyl)-5-amino-4-imidazolecarboxylate. Reaction R07405. No gene is listed for this step.
- Alternative to steps 6-7: Aminoimidazole ribotide <=> 1-(5-Phospho-D-ribosyl)-5-amino-4-imidazolecarboxylate. 1-(5-Phospho-D-ribosyl)-5-amino-4-imidazolecarboxylate <=> Aminoimidazole ribotide + CO2 (R04209, EC 4.1.1.21). Catalysed by phosphoribosylaminoimidazole carboxylase / phosphoribosylaminoimidazole-succinocarboxamide synthase: 117662104.
8. 1-(5-Phospho-D-ribosyl)-5-amino-4-imidazolecarboxylate <=> 1-(5'-Phosphoribosyl)-5-amino-4-(N-succinocarboxamide)-imidazole. ATP + 1-(5-Phospho-D-ribosyl)-5-amino-4-imidazolecarboxylate + L-Aspartate <=> ADP + Orthophosphate + 1-(5'-Phosphoribosyl)-5-amino-4-(N-succinocarboxamide)-imidazole (R04591, EC 6.3.2.6). Catalysed by phosphoribosylaminoimidazole carboxylase / phosphoribosylaminoimidazole-succinocarboxamide synthase: 117662104.
9. 1-(5'-Phosphoribosyl)-5-amino-4-(N-succinocarboxamide)-imidazole <=> 1-(5'-Phosphoribosyl)-5-amino-4-imidazolecarboxamide. 1-(5'-Phosphoribosyl)-5-amino-4-(N-succinocarboxamide)-imidazole <=> Fumarate + 1-(5'-Phosphoribosyl)-5-amino-4-imidazolecarboxamide (R04559, EC 4.3.2.2). Catalysed by adenylosuccinate lyase: ADSL (117655728).
10. 1-(5'-Phosphoribosyl)-5-amino-4-imidazolecarboxamide <=> 1-(5'-Phosphoribosyl)-5-formamido-4-imidazolecarboxamide. 10-Formyltetrahydrofolate + 1-(5'-Phosphoribosyl)-5-amino-4-imidazolecarboxamide <=> Tetrahydrofolate + 1-(5'-Phosphoribosyl)-5-formamido-4-imidazolecarboxamide (R04560, EC 2.1.2.3). Catalysed by phosphoribosylaminoimidazolecarboxamide formyltransferase / IMP cyclohydrolase: ATIC (117675124).
11. 1-(5'-Phosphoribosyl)-5-formamido-4-imidazolecarboxamide <=> IMP. IMP + H2O <=> 1-(5'-Phosphoribosyl)-5-formamido-4-imidazolecarboxamide (R01127, EC 3.5.4.10). Catalysed by phosphoribosylaminoimidazolecarboxamide formyltransferase / IMP cyclohydrolase: ATIC.

Reaction sequence 9 (genes listed for only part of it):
1. L-Methionine <=> S-Adenosyl-L-methionine. Orthophosphate + Diphosphate + S-Adenosyl-L-methionine <=> ATP + L-Methionine + H2O (R00177, EC 2.5.1.6). Catalysed by S-adenosylmethionine synthetase: MAT2B (117658120), MAT1A (117675759), MAT2A (117676044).
2. S-Adenosyl-L-methionine <=> S-Adenosylmethioninamine. S-Adenosyl-L-methionine + H+ <=> S-Adenosylmethioninamine + CO2 (R00178, EC 4.1.1.50). Catalysed by S-adenosylmethionine decarboxylase: AMD1 (117660853).
3. S-Adenosylmethioninamine <=> 5'-Methylthioadenosine. S-Adenosylmethioninamine + Putrescine <=> 5'-Methylthioadenosine + Spermidine (R01920, EC 2.5.1.16). Catalysed by spermidine synthase: SRM (117673069).
4. 5'-Methylthioadenosine <=> 5-Methylthio-D-ribose. Reaction R01401. No gene is listed for this step.
5. 5-Methylthio-D-ribose <=> S-Methyl-5-thio-D-ribose 1-phosphate. Reaction R04143. No gene is listed for this step.
- Alternative to steps 4-5: 5'-Methylthioadenosine <=> S-Methyl-5-thio-D-ribose 1-phosphate. 5'-Methylthioadenosine + Orthophosphate <=> Adenine + S-Methyl-5-thio-D-ribose 1-phosphate (R01402, EC 2.4.2.28). Catalysed by 5'-methylthioadenosine phosphorylase: MTAP (117661542); purine-nucleoside/S-methyl-5'-thioadenosine phosphorylase / adenosine deaminase: LACC1 (117664930).
6. S-Methyl-5-thio-D-ribose 1-phosphate <=> S-Methyl-5-thio-D-ribulose 1-phosphate (R04420, EC 5.3.1.23). Catalysed by methylthioribose-1-phosphate isomerase: MRI1 (117678400).
7. S-Methyl-5-thio-D-ribulose 1-phosphate <=> 2,3-Diketo-5-methylthiopentyl-1-phosphate. S-Methyl-5-thio-D-ribulose 1-phosphate <=> 2,3-Diketo-5-methylthiopentyl-1-phosphate + H2O (R07392, EC 4.2.1.109). Catalysed by methylthioribulose-1-phosphate dehydratase: APIP (117665462).
8. 2,3-Diketo-5-methylthiopentyl-1-phosphate <=> 2-Hydroxy-3-keto-5-methylthiopentenyl-1-phosphate. Reaction R07393. No gene is listed for this step.
9. 2-Hydroxy-3-keto-5-methylthiopentenyl-1-phosphate <=> 1,2-Dihydroxy-5-(methylthio)pent-1-en-3-one. Reaction R07394. No gene is listed for this step.
- Alternative to steps 8-9: 2,3-Diketo-5-methylthiopentyl-1-phosphate <=> 1,2-Dihydroxy-5-(methylthio)pent-1-en-3-one. 2,3-Diketo-5-methylthiopentyl-1-phosphate + H2O <=> 1,2-Dihydroxy-5-(methylthio)pent-1-en-3-one + Orthophosphate (R07395, EC 3.1.3.77). Catalysed by enolase-phosphatase E1: ENOPH1 (117673678).
10. 1,2-Dihydroxy-5-(methylthio)pent-1-en-3-one <=> 4-Methylthio-2-oxobutanoic acid. 1,2-Dihydroxy-5-(methylthio)pent-1-en-3-one + Oxygen <=> 4-Methylthio-2-oxobutanoic acid + Formate (R07364, EC 1.13.11.54). Catalysed by 1,2-dihydroxy-3-keto-5-methylthiopentene dioxygenase: ADI1 (117674499).
11. 4-Methylthio-2-oxobutanoic acid <=> L-Methionine. 4-Methylthio-2-oxobutanoic acid + L-Glutamate <=> L-Methionine + 2-Oxoglutarate (R07396, EC 2.6.1.5). Catalysed by tyrosine aminotransferase: TAT (117671083).

Reaction sequence 10:
1. Oxaloacetate <=> Phosphoenolpyruvate. GTP + Oxaloacetate <=> GDP + Phosphoenolpyruvate + CO2 (R00431, EC 4.1.1.32). Catalysed by phosphoenolpyruvate carboxykinase (GTP): PCK2 (117657270), PCK1 (117674867). Alternatively: ITP + Oxaloacetate <=> IDP + Phosphoenolpyruvate + CO2 (R00726, EC 4.1.1.32). Catalysed by phosphoenolpyruvate carboxykinase (GTP): PCK2, PCK1.
2. Phosphoenolpyruvate <=> 2-Phospho-D-glycerate. Reaction R00658 (ENO2, ENO1, ENO3, ENO4), as in step 9 of reaction sequence 6.
3. 2-Phospho-D-glycerate <=> 3-Phospho-D-glycerate. Reaction R01518 (PGAM2, PGAM1, BPGM), as in step 8 of reaction sequence 6.
4. 3-Phospho-D-glycerate <=> 3-Phospho-D-glyceroyl phosphate. Reaction R01512 (PGK1), as in step 7 of reaction sequence 6.
5. 3-Phospho-D-glyceroyl phosphate <=> D-Glyceraldehyde 3-phosphate. Reaction R01061 (GAPDH, GAPDHS), as in step 6 of reaction sequence 6.
6. D-Glyceraldehyde 3-phosphate <=> Glycerone phosphate. Reaction R01015 (TPI1), as in step 5 of reaction sequence 6.
7. Glycerone phosphate + D-Glyceraldehyde 3-phosphate <=> D-Fructose 1,6-bisphosphate. Reaction R01068 (ALDOB, ALDOA, ALDOC), as in step 4 of reaction sequence 6.
8. D-Fructose 1,6-bisphosphate <=> D-Fructose 6-phosphate. D-Fructose 1,6-bisphosphate + H2O <=> D-Fructose 6-phosphate + Orthophosphate (R00762, EC 3.1.3.11). Catalysed by fructose-1,6-bisphosphatase I: 117661373, FBP1 (117661374).

Reaction sequence 11:
1. UDP-glucose <=> UDP-glucuronate. UDP-glucose + H2O + 2 NAD+ <=> UDP-glucuronate + 2 NADH + 2 H+ (R00286, EC 1.1.1.22). Catalysed by UDPglucose 6-dehydrogenase: UGDH (117669978).
2. UDP-glucuronate <=> beta-D-Glucuronoside. UDP-glucuronate + ROH <=> UDP + beta-D-Glucuronoside (R01383, EC 2.4.1.17). Catalysed by glucuronosyltransferase: 117664885, UGT1A1 (117670781).
3. beta-D-Glucuronoside <=> D-Glucuronate. H2O + beta-D-Glucuronoside <=> D-Glucuronate + Alcohol (R01478, EC 3.2.1.31). Catalysed by beta-glucuronidase: GUSB (117667534); klotho: KL (117661975).
4. D-Glucuronate <=> L-Gulonate. L-Gulonate + NADP+ <=> D-Glucuronate + NADPH + H+ (R01481, EC 1.1.1.2). Catalysed by alcohol dehydrogenase (NADP+): AKR1A1 (117664127).
5. L-Gulonate <=> 3-Dehydro-L-gulonate. L-Gulonate + NAD+ <=> 3-Dehydro-L-gulonate + NADH + H+ (R02640, EC 1.1.1.45). Catalysed by L-gulonate 3-dehydrogenase: CRYL1 (117661337).
6. 3-Dehydro-L-gulonate <=> L-Xylulose. 3-Dehydro-L-gulonate <=> L-Xylulose + CO2 (R01905, EC 4.1.1.34). Catalysed by dehydro-L-gulonate decarboxylase: BKGD (117660498).
7. L-Xylulose <=> Xylitol. Xylitol + NADP+ <=> L-Xylulose + NADPH + H+ (R01904, EC 1.1.1.10). Catalysed by L-xylulose reductase: DCXR (117663055).
8. Xylitol <=> D-Xylulose. Xylitol + NAD+ <=> D-Xylulose + NADH + H+ (R01896, EC 1.1.1.14). Catalysed by L-iditol 2-dehydrogenase: SORD (117674553).
9. D-Xylulose <=> D-Xylulose 5-phosphate. ATP + D-Xylulose <=> ADP + D-Xylulose 5-phosphate (R01639, EC 2.7.1.17). Catalysed by xylulokinase: XYLB (117654800).

Reaction sequence 12:
1. (GlcNAc)3 (Man)5 (Asn)1 <=> (GlcNAc)3 (Man)3 (Asn)1. G00013 + 2 H2O <=> G00014 + 2 alpha-D-Mannose (R05984, EC 3.2.1.114). Catalysed by alpha-mannosidase II: MAN2A1 (117674626), MAN2A2 (117676225).
2. (GlcNAc)3 (Man)3 (Asn)1 <=> (GlcNAc)4 (Man)3 (Asn)1. UDP-N-acetyl-D-glucosamine + G00014 <=> UDP + G00015 (R05985, EC 2.4.1.143). Catalysed by alpha-1,6-mannosyl-glycoprotein beta-1,2-N-acetylglucosaminyltransferase: MGAT2 (117675039).
3. (GlcNAc)4 (Man)3 (Asn)1 <=> (GlcNAc)5 (Man)3 (Asn)1. UDP-N-acetyl-D-glucosamine + G00015 <=> UDP + G00019 (R05986, EC 2.4.1.144). Catalysed by beta-1,4-mannosyl-glycoprotein beta-1,4-N-acetylglucosaminyltransferase: MGAT3 (117655705).
4. From the product of step 2: (GlcNAc)4 (Man)3 (Asn)1 <=> (GlcNAc)5 (Man)3 (Asn)1. UDP-N-acetyl-D-glucosamine + G00015 <=> UDP + G00020 (R05987, EC 2.4.1.145). Catalysed by alpha-1,3-mannosylglycoprotein beta-1,4-N-acetylglucosaminyltransferase A/B: MGAT4D (117654603), MGAT4B (117655369), MGAT4A (117673743).
5. (GlcNAc)5 (Man)3 (Asn)1 <=> (GlcNAc)6 (Man)3 (Asn)1. UDP-N-acetyl-D-glucosamine + G00020 <=> UDP + G00021 (R05991, EC 2.4.1.155). Catalysed by alpha-1,3(6)-mannosylglycoprotein beta-1,6-N-acetyl-glucosaminyltransferase: MGAT5 (117669472); mannosyl alpha-1,6-glycoprotein beta-1,6-N-acetyl-glucosaminyltransferase, isozyme B: MGAT5B (117660457).
6. (GlcNAc)6 (Man)3 (Asn)1 <=> (GlcNAc)7 (Man)3 (Asn)1. UDP-N-acetyl-D-glucosamine + G00021 <=> UDP + G00022 (R05992, EC 2.4.1.201). Catalysed by alpha-1,3-mannosylglycoprotein beta-1,4-N-acetylglucosaminyltransferase C: MGAT4C (117655823), 117663738, 117665346.
7. From the product of step 2: (GlcNAc)4 (Man)3 (Asn)1 <=> Core fucose. GDP-L-fucose + G00015 <=> GDP + Core fucose (R05988, EC 2.4.1.68). Catalysed by glycoprotein 6-alpha-L-fucosyltransferase: FUT8 (117665550).
8. Core fucose <=> (Gal)2 (GlcNAc)4 (LFuc)1 (Man)3 (Asn)1. 2 UDP-D-galactose + Core fucose <=> 2 UDP + G00017 (R05989, EC 2.4.1.38). Catalysed by beta-1,4-galactosyltransferase 1: B4GALT1 (117661724); beta-1,4-galactosyltransferase 2: B4GALT2 (117664107); beta-1,4-galactosyltransferase 3: B4GALT3 (117659979), 117662142, 117669303.
9. (Gal)2 (GlcNAc)4 (LFuc)1 (Man)3 (Asn)1 <=> DS 3. 2 CMP-N-acetylneuraminate + G00017 <=> 2 CMP + DS 3 (R05990, EC 2.4.3.1). Catalysed by beta-galactoside alpha-2,6-sialyltransferase (sialyltransferase 1): 117667611, ST6GAL1 (117678419).

Reaction sequence 13:
1. AMP <=> IMP. AMP + H2O <=> IMP + Ammonia (R00181, EC 3.5.4.6). Catalysed by AMP deaminase: AMPD1 (117663789), AMPD2 (117664050), AMPD3 (117665328).
2. IMP <=> Inosine. IMP + H2O <=> Inosine + Orthophosphate (R01126, EC 3.1.3.5). Catalysed by 5'-nucleotidase: NT5C (117660523), NT5C1A (117663260), 117665218, 117673379, NT5C1B (117674259), NT5C2 (117678660), NT5M (117679534), NT5C (132711646); 5'-nucleotidase: NT5E (117660736).
3. From the substrate of step 1: AMP <=> Adenosine. AMP + H2O <=> Adenosine + Orthophosphate (R00183, EC 3.1.3.5). Catalysed by 5'-nucleotidase: NT5C, NT5C1A, 117665218, 117673379, NT5C1B, NT5C2, NT5M; 5'-nucleotidase: NT5E.
4. Adenosine <=> Inosine. Adenosine + H2O <=> Inosine + Ammonia (R01560, EC 3.5.4.4). Catalysed by adenosine deaminase: ADA (117663606); purine-nucleoside/S-methyl-5'-thioadenosine phosphorylase / adenosine deaminase: LACC1; adenosine deaminase CECR1: ADA2 (117655874).
5. Inosine <=> Hypoxanthine. Inosine + Orthophosphate <=> Hypoxanthine + alpha-D-Ribose 1-phosphate (R01863, EC 2.4.2.1). Catalysed by purine-nucleoside phosphorylase: PNP (117662191); purine-nucleoside/S-methyl-5'-thioadenosine phosphorylase / adenosine deaminase: LACC1.
6. Hypoxanthine <=> Xanthine. Hypoxanthine + NAD+ + H2O <=> Xanthine + NADH + H+ (R01768, EC 1.17.1.4). Catalysed by xanthine dehydrogenase/oxidase: XDH (117671370). Alternatively: Hypoxanthine + Oxygen + H2O <=> Xanthine + Hydrogen peroxide (R01769, EC 1.17.3.2). Catalysed by xanthine dehydrogenase/oxidase: XDH.
7. Xanthine <=> Urate. Xanthine + NAD+ + H2O <=> Urate + NADH + H+ (R02103, EC 1.17.1.4). Catalysed by xanthine dehydrogenase/oxidase: XDH. Alternatively: Xanthine + H2O + Oxygen <=> Urate + Hydrogen peroxide (R02107, EC 1.17.3.2). Catalysed by xanthine dehydrogenase/oxidase: XDH.

Reaction sequence 14:
1. ADP <=> dADP. dADP + Thioredoxin disulfide + H2O <=> Thioredoxin + ADP (R02017, EC 1.17.4.1). Catalysed by ribonucleoside-diphosphate reductase subunit M1: RRM1 (117676449); ribonucleoside-diphosphate reductase subunit M2: RRM2B (117668446), RRM2 (117674223).
2. dADP <=> dATP. ATP + dADP <=> ADP + dATP (R01137, EC 2.7.4.6). Catalysed by nucleoside-diphosphate kinase: NME7 (117662575), 117663066, 117672957, NME3 (117673106), NME4 (117673138), 132711444; adenylate/nucleoside-diphosphate kinase: AK9 (117660844).
3. New starting compound: GDP <=> dGDP. dGDP + Thioredoxin disulfide + H2O <=> GDP + Thioredoxin (R02019, EC 1.17.4.1). Catalysed by ribonucleoside-diphosphate reductase subunit M1: RRM1; ribonucleoside-diphosphate reductase subunit M2: RRM2B, RRM2.
4. dGDP <=> dGTP. ATP + dGDP <=> ADP + dGTP (R01857, EC 2.7.4.6). Catalysed by nucleoside-diphosphate kinase: NME7, 117663066, 117672957, NME3, NME4, 132711444; adenylate/nucleoside-diphosphate kinase: AK9.
5. New starting compound: CDP <=> dCDP. dCDP + Thioredoxin disulfide + H2O <=> Thioredoxin + CDP (R02024, EC 1.17.4.1). Catalysed by ribonucleoside-diphosphate reductase subunit M1: RRM1; ribonucleoside-diphosphate reductase subunit M2: RRM2B, RRM2.
6. dCDP <=> dCTP. ATP + dCDP <=> ADP + dCTP (R02326, EC 2.7.4.6). Catalysed by nucleoside-diphosphate kinase: NME7, 117663066, 117672957, NME3, NME4, 132711444; adenylate/nucleoside-diphosphate kinase: AK9.
7. New starting compound: UDP <=> dUDP. dUDP + Thioredoxin disulfide + H2O <=> Thioredoxin + UDP (R02018, EC 1.17.4.1). Catalysed by ribonucleoside-diphosphate reductase subunit M1: RRM1; ribonucleoside-diphosphate reductase subunit M2: RRM2B, RRM2.
8. dUDP <=> dUTP. ATP + dUDP <=> ADP + dUTP (R02331, EC 2.7.4.6). Catalysed by nucleoside-diphosphate kinase: NME7, 117663066, 117672957, NME3, NME4, 132711444; adenylate/nucleoside-diphosphate kinase: AK9.

Reaction sequence 15:
1. Oxaloacetate + Acetyl-CoA <=> Citrate. Citrate + CoA <=> Acetyl-CoA + H2O + Oxaloacetate (R00351, EC 2.3.3.1). Catalysed by citrate synthase: CS (117662762).
2. Citrate <=> Isocitrate. Citrate <=> cis-Aconitate + H2O (R01325, EC 4.2.1.3). Catalysed by aconitate hydratase: ACO2 (117655828), ACO1 (117661562). Then: Isocitrate <=> cis-Aconitate + H2O (R01900, EC 4.2.1.3). Catalysed by aconitate hydratase: ACO2, ACO1. Alternatively: Citrate <=> Isocitrate (R01324, EC 4.2.1.3). Catalysed by aconitate hydratase: ACO2, ACO1.
3. Isocitrate <=> 2-Oxoglutarate. Isocitrate + NADP+ <=> Oxalosuccinate + NADPH + H+ (R01899, EC 1.1.1.42). Catalysed by isocitrate dehydrogenase: IDH1 (117674092), IDH2 (117676215). Then: Oxalosuccinate <=> 2-Oxoglutarate + CO2 (R00268, EC 1.1.1.42). Catalysed by isocitrate dehydrogenase: IDH1, IDH2. Alternatively: Isocitrate + NADP+ <=> 2-Oxoglutarate + CO2 + NADPH + H+ (R00267, EC 1.1.1.42). Catalysed by isocitrate dehydrogenase: IDH1, IDH2. Alternatively: Isocitrate + NAD+ <=> 2-Oxoglutarate + CO2 + NADH + H+ (R00709, EC 1.1.1.41). Catalysed by isocitrate dehydrogenase (NAD+): IDH3A (117661002), IDH3B (117670718), IDH3G (117675481).

Reaction sequence 16 (genes listed for only part of it):
1. Heparan sulfate <=> (GlcA)2 (GlcN)1 (GlcNAc)1 (LIdoA)1 (S)4. Heparan sulfate + H2O <=> Heparan sulfate + G13034 (R07811, EC 3.2.1.166, 3.2.1.-). Catalysed by heparanase: HPSE (117673663); heparanase 2: HPSE2 (117678583).
2. (GlcA)2 (GlcN)1 (GlcNAc)1 (LIdoA)1 (S)4 <=> (GlcA)2 (GlcN)1 (GlcNAc)1 (LIdoA)1 (S)3. G13034 + H2O <=> G13035 + Sulfate (R07812, EC 3.1.6.13). Catalysed by iduronate 2-sulfatase: IDS (117677977).
3. (GlcA)2 (GlcN)1 (GlcNAc)1 (LIdoA)1 (S)3 <=> (GlcA)2 (GlcN)1 (GlcNAc)1 (S)3. G13035 + H2O <=> G13036 + L-Iduronic acid (R07813, EC 3.2.1.76). Catalysed by L-iduronidase: IDUA (117661663).
4. (GlcA)2 (GlcN)1 (GlcNAc)1 (S)3 <=> (GlcA)2 (GlcN)1 (GlcNAc)1 (S)2. G13036 + H2O <=> G13037 + Sulfate (R07814, EC 3.10.1.1). Catalysed by N-sulfoglucosamine sulfohydrolase: SGSH (117662998).
5. (GlcA)2 (GlcN)1 (GlcNAc)1 (S)2 <=> (GlcA)2 (GlcNAc)2 (S)2. Acetyl-CoA + G13037 <=> CoA + G13038 (R07815, EC 2.3.1.78). Catalysed by heparan-alpha-glucosaminide N-acetyltransferase: HGSNAT (117664776).
6. (GlcA)2 (GlcNAc)2 (S)2 <=> (GlcA)2 (GlcNAc)1 (S)2. G13038 + H2O <=> G13039 + N-Acetyl-D-glucosamine (R07816, EC 3.2.1.50). Catalysed by alpha-N-acetylglucosaminidase: NAGLU (117664588).
7. (GlcA)2 (GlcNAc)1 (S)2 <=> (GlcA)2 (GlcNAc)1 (S)1. Reaction R07817. No gene is listed for this step.
8. (GlcA)2 (GlcNAc)1 (S)1 <=> (GlcA)1 (GlcNAc)1 (S)1. G13040 + H2O <=> G09660 + D-Glucuronate (R07818, EC 3.2.1.31). Catalysed by beta-glucuronidase: GUSB.
9. (GlcA)1 (GlcNAc)1 (S)1 <=> (GlcA)1 (GlcNAc)1. G09660 + H2O <=> G02632 + Sulfate (R07819, EC 3.1.6.14). Catalysed by N-acetylglucosamine-6-sulfatase: GNS (117655550), 117676051.

Reaction sequence 17:
1. (6Z,9Z,12Z,15Z,18Z,21Z)-Tetracosahexaenoyl-CoA => (2E,6Z,9Z,12Z,15Z,18Z,21Z)-Tetracosaheptaenoyl-CoA. (6Z,9Z,12Z,15Z,18Z,21Z)-Tetracosahexaenoyl-CoA + Oxygen <=> (2E,6Z,9Z,12Z,15Z,18Z,21Z)-Tetracosaheptaenoyl-CoA + Hydrogen peroxide (R07934, EC 1.3.3.6). Catalysed by acyl-CoA oxidase: ACOX1, ACOX3.
2. (2E,6Z,9Z,12Z,15Z,18Z,21Z)-Tetracosaheptaenoyl-CoA => (3R,6Z,9Z,12Z,15Z,18Z,21Z)-3-Hydroxytetracosahexaenoyl-CoA. (3R,6Z,9Z,12Z,15Z,18Z,21Z)-3-Hydroxytetracosahexaenoyl-CoA <=> (2E,6Z,9Z,12Z,15Z,18Z,21Z)-Tetracosaheptaenoyl-CoA + H2O (R07935, EC 4.2.1.119). Catalysed by (3R)-3-hydroxyacyl-CoA dehydrogenase / 3a,7a,12a-trihydroxy-5b-cholest-24-enoyl-CoA hydratase / enoyl-CoA hydratase 2: HSD17B4 (117674677).
3. (3R,6Z,9Z,12Z,15Z,18Z,21Z)-3-Hydroxytetracosahexaenoyl-CoA => (6Z,9Z,12Z,15Z,18Z,21Z)-3-Oxotetracosahexaenoyl-CoA. (3R,6Z,9Z,12Z,15Z,18Z,21Z)-3-Hydroxytetracosahexaenoyl-CoA + NAD+ <=> (6Z,9Z,12Z,15Z,18Z,21Z)-3-Oxotetracosahexaenoyl-CoA + NADH + H+ (R07936, EC 1.1.1.-). Catalysed by (3R)-3-hydroxyacyl-CoA dehydrogenase / 3a,7a,12a-trihydroxy-5b-cholest-24-enoyl-CoA hydratase / enoyl-CoA hydratase 2: HSD17B4.
4. (6Z,9Z,12Z,15Z,18Z,21Z)-3-Oxotetracosahexaenoyl-CoA => (4Z,7Z,10Z,13Z,16Z,19Z)-Docosahexaenoyl-CoA. (4Z,7Z,10Z,13Z,16Z,19Z)-Docosahexaenoyl-CoA + Acetyl-CoA <=> CoA + (6Z,9Z,12Z,15Z,18Z,21Z)-3-Oxotetracosahexaenoyl-CoA (R07937, EC 2.3.1.16, 2.3.1.176). Catalysed by acetyl-CoA acyltransferase 1: ACAA1; sterol carrier protein 2: SCP2 (117664238).
5. New starting compound: (6Z,9Z,12Z,15Z,18Z)-Tetracosapentaenoyl-CoA => (2E,6Z,9Z,12Z,15Z,18Z)-Tetracosahexaenoyl-CoA. (6Z,9Z,12Z,15Z,18Z)-Tetracosapentaenoyl-CoA + Oxygen <=> (2E,6Z,9Z,12Z,15Z,18Z)-Tetracosahexaenoyl-CoA + Hydrogen peroxide (R07950, EC 1.3.3.6). Catalysed by acyl-CoA oxidase: ACOX1, ACOX3.
6. (2E,6Z,9Z,12Z,15Z,18Z)-Tetracosahexaenoyl-CoA => (3R,6Z,9Z,12Z,15Z,18Z)-3-Hydroxytetracosapentaenoyl-CoA. (3R,6Z,9Z,12Z,15Z,18Z)-3-Hydroxytetracosapentaenoyl-CoA <=> (2E,6Z,9Z,12Z,15Z,18Z)-Tetracosahexaenoyl-CoA + H2O (R07951, EC 4.2.1.119). Catalysed by (3R)-3-hydroxyacyl-CoA dehydrogenase / 3a,7a,12a-trihydroxy-5b-cholest-24-enoyl-CoA hydratase / enoyl-CoA hydratase 2: HSD17B4.
7. (3R,6Z,9Z,12Z,15Z,18Z)-3-Hydroxytetracosapentaenoyl-CoA => (6Z,9Z,12Z,15Z,18Z)-3-Oxotetracosapentaenoyl-CoA. (3R,6Z,9Z,12Z,15Z,18Z)-3-Hydroxytetracosapentaenoyl-CoA + NAD+ <=> (6Z,9Z,12Z,15Z,18Z)-3-Oxotetracosapentaenoyl-CoA + NADH + H+ (R07952, EC 1.1.1.-). Catalysed by (3R)-3-hydroxyacyl-CoA dehydrogenase / 3a,7a,12a-trihydroxy-5b-cholest-24-enoyl-CoA hydratase / enoyl-CoA hydratase 2: HSD17B4.
8. (6Z,9Z,12Z,15Z,18Z)-3-Oxotetracosapentaenoyl-CoA => (4Z,7Z,10Z,13Z,16Z)-Docosapentaenoyl-CoA. (4Z,7Z,10Z,13Z,16Z)-Docosapentaenoyl-CoA + Acetyl-CoA <=> CoA + (6Z,9Z,12Z,15Z,18Z)-3-Oxotetracosapentaenoyl-CoA (R07953, EC 2.3.1.16, 2.3.1.176). Catalysed by acetyl-CoA acyltransferase 1: ACAA1; sterol carrier protein 2: SCP2.

Reaction sequence 18:
1. Glycine <=> 5-Aminolevulinate. Succinyl-CoA + Glycine <=> 5-Aminolevulinate + CoA + CO2 (R00830, EC 2.3.1.37). Catalysed by 5-aminolevulinate synthase: ALAS2 (117675454), ALAS1 (117678380).
2. 5-Aminolevulinate <=> Porphobilinogen. 2 5-Aminolevulinate <=> Porphobilinogen + 2 H2O (R00036, EC 4.2.1.24). Catalysed by porphobilinogen synthase: ALAD (117676663).
3. Porphobilinogen <=> Hydroxymethylbilane. 4 Porphobilinogen + H2O <=> Hydroxymethylbilane + 4 Ammonia (R00084, EC 2.5.1.61). Catalysed by hydroxymethylbilane synthase: HMBS (117670207).
4. Hydroxymethylbilane <=> Uroporphyrinogen III. Hydroxymethylbilane <=> Uroporphyrinogen III + H2O (R03165, EC 4.2.1.75). Catalysed by uroporphyrinogen-III synthase: UROS (117676720).
5. Uroporphyrinogen III <=> Coproporphyrinogen III. Uroporphyrinogen III <=> Coproporphyrinogen III + 4 CO2 (R03197, EC 4.1.1.37). Catalysed by uroporphyrinogen decarboxylase: UROD (117664141).
6. Coproporphyrinogen III <=> Protoporphyrinogen IX. Coproporphyrinogen III + Oxygen <=> Protoporphyrinogen IX + 2 CO2 + 2 H2O (R03220, EC 1.3.3.3). Catalysed by coproporphyrinogen III oxidase: CPOX (117663887).
7. Protoporphyrinogen IX <=> Protoporphyrin. Protoporphyrinogen IX + 3 Oxygen <=> Protoporphyrin + 3 Hydrogen peroxide (R03222, EC 1.3.3.4). Catalysed by protoporphyrinogen/coproporphyrinogen III oxidase: PPOX (117659347).
8. Protoporphyrin <=> Heme. Protoporphyrin + Fe2+ <=> Heme + 2 H+ (R00310, EC 4.98.1.1). Catalysed by protoporphyrin/coproporphyrin ferrochelatase: FECH (117680027).

Reaction sequence 19:
1. (25S)-3alpha,7alpha,12alpha-Trihydroxy-5beta-cholestan-26-oyl-CoA <=> (24E)-3alpha,7alpha,12alpha-Trihydroxy-5beta-cholest-24-enoyl-CoA. (25S)-3alpha,7alpha,12alpha-Trihydroxy-5beta-cholestan-26-oyl-CoA + Acceptor <=> (24E)-3alpha,7alpha,12alpha-Trihydroxy-5beta-cholest-24-enoyl-CoA + Reduced acceptor (R08735, EC 1.17.99.3). Catalysed by 3alpha,7alpha,12alpha-trihydroxy-5beta-cholestanoyl-CoA 24-hydroxylase: ACOX2 (117660659).

The pathway described above: Metabolic pathways - Pantherophis guttatus (corn snake)
KEGG pathway pgut01100
